One subsystem of output_orthofinder_from_CFT073 (PaulineGHG/aucomana), a genome-scale metabolic model of an organism or community that the file does not name: 5 reactions and 5 genes.

- H2O + acetyl-CoA + 3-methyl-2-oxobutanoate => H+ + (2S)-2-isopropylmalate + coenzyme A in the cytosol. 2-isopropylmalate synthase, encoded by LF82_1178.
- 2-isopropylmaleate + H2O <=> (2S)-2-isopropylmalate in the cytosol. 3-isopropylmalate dehydratase, encoded by (LF82_1181) or (LF82_1180).
- (2R,3S)-3-isopropylmalate + NAD+ => (2S)-2-isopropyl-3-oxosuccinate + NADH + H+ in the cytosol. 3-isopropylmalate dehydrogenase, encoded by LF82_1179.
- L-leucine + 2-oxoglutarate <=> L-glutamate + 4-methyl-2-oxopentanoate in the cytosol. Branched-chain amino acid aminotransferase, encoded by LF82_1105.
- (2R,3S)-3-isopropylmalate <=> 2-isopropylmaleate + H2O in the cytosol. 3-isopropylmalate dehydratase, encoded by (LF82_1181) or (LF82_1180).

Subsystem: L-leucine biosynthesis